One subsystem of Escherichia_coli_O157:H7_str._Sakai_Metacyc (JunGeng/Microbiota-D3), a genome-scale metabolic model of Escherichia coli O157:H7 str. Sakai: 4 reactions and 3 genes.

- IMP + H2O ⇌ 5-formamido-1-(5-phospho-D-ribosyl)-imidazole-4-carboxamide in the system. inosine monophosphate cyclohydrolase;IMP cyclohydrolase (EC 3.5.4.10), encoded by purH.
- 5-amino-1-(5-phospho-D-ribosyl)imidazole-4-carboxamide + FORMYL-THF-GLU-N ⇌ 5-formamido-1-(5-phospho-D-ribosyl)-imidazole-4-carboxamide + H4PteGlun in the system. phosphoribosylaminoimidazolecarboxamide formyltransferase;AICAR transformylase;aminoimidazole carboxamide ribonucleotide formyltransferase (EC 2.1.2.3), encoded by purH.
- ATP + L-aspartate + 5-amino-1-(5-phospho-D-ribosyl)imidazole-4-carboxylate → ADP + 5'-phosphoribosyl-4-(N-succinocarboxamide)-5-aminoimidazole + H+ + phosphate in the system. phosphoribosylaminoimidazole-succinocarboxamide synthase;phosphoribosylamidoimidazole-succinocarboxamide synthetase (EC 6.3.2.6), encoded by purC.
- 5'-phosphoribosyl-4-(N-succinocarboxamide)-5-aminoimidazole ⇌ 5-amino-1-(5-phospho-D-ribosyl)imidazole-4-carboxamide + fumarate in the system. adenylosuccinate lyase;SAICAR lyase;5'-phosphoribosyl-4-(N-succinocarboxamide)-5-aminoimidazole lyase (EC 4.3.2.2), encoded by purB.

Genes: purH, purB, purC

Subsystem: inosine-5'-phosphate biosynthesis II